Amino Acid Metabolism in an organism or community that the file does not name
Subsystem of SRR9206125.asm1 (Gibbons-Lab/2021_microbiome_course_data), a genome-scale metabolic model of an organism or community that the file does not name. It holds 30 reactions and 20 genes.
The model file names no subsystems; reactions are grouped by the subsystem or pathway that their identifiers have in BiGG, VMH, KEGG or MetaCyc, so a group may be only a fragment of its pathway.

1. 2-Acetolactate methylmutase
   (S)-2-Acetolactate → 2-Oxo-3-hydroxyisovalerate  (cytosol)
   Genes: k141_26_33

2. (R)-2,3-Dihydroxy-3-methylbutanoate:NADP+ oxidoreductase
   (R)-2,3-Dihydroxy-3-methylbutanoate + Nicotinamide adenine dinucleotide phosphate ⇌ 2-Oxo-3-hydroxyisovalerate + H+ + Nicotinamide adenine dinucleotide phosphate - reduced  (cytosol)
   Genes: k141_26_33

3. 2 methylbutanal dehydrogenase acid forming
   2 methylbutyraldehyde + H2O + Nicotinamide adenine dinucleotide ⇌ 2 methyl butanoic acid + 2 H+ + Nicotinamide adenine dinucleotide - reduced  (cytosol)

4. Acetolactate synthase, EC 2.2.1.6
   (S)-2-Acetolactate + Thiamine diphosphate ⇌ Hydroxy ethyl Thiamin diphosphate + Pyruvate  (cytosol)
   Genes: k141_26_31

5. O3-Acetyl-L-serine acetate-lyase (adding hydrogen sulfide)
   O-Acetyl-L-serine + Reduced thioredoxin + Thiosulfate → Acetate + L-Cysteine + Sulfite + Oxidized thioredoxin + H+  (cytosol)
   Genes: k141_0_100

6. L-alanine dehydrogenase, EC 1.4.1.1
   L-Alanine + H2O + Nicotinamide adenine dinucleotide → H+ + Nicotinamide adenine dinucleotide - reduced + Ammonium + Pyruvate  (cytosol)
   Genes: k141_70_228

7. Aspartate-semialdehyde dehydrogenase
   4-Phospho-L-aspartate + Nicotinamide adenine dinucleotide phosphate - reduced + H+ ⇌ L-Aspartate 4-semialdehyde + Nicotinamide adenine dinucleotide phosphate + Phosphate  (cytosol)
   Genes: k141_16_7

8. Carboxyspermidine dehydrogenase, EC 1.5.1.43
   L-Aspartate 4-semialdehyde + H+ + Nicotinamide adenine dinucleotide phosphate - reduced + Putrescine → Carboxyspermidine + H2O + Nicotinamide adenine dinucleotide phosphate  (cytosol)
   Genes: k141_44_8

9. Carboxynorspermidine decarboxylase, EC 4.1.1.96
   Carboxyspermidine + H+ → CO2 + Spermidine  (cytosol)
   Genes: k141_44_10

10. Carbamoyl-phosphate synthase (glutamine-hydrolysing)
   2 ATP + L-Glutamine + H2O + Bicarbonate → 2 ADP + Carbamoyl phosphate + L-Glutamate + 2 H+ + Phosphate  (cytosol)
   Genes: k141_0_179 and k141_0_180

11. Chorismate synthase
   5-O-(1-Carboxyvinyl)-3-phosphoshikimate → Chorismate + Phosphate  (cytosol)
   Genes: k141_15_17

12. Homocitrate synthase
   Acetyl-CoA + 2-Oxoglutarate + H2O + 2 H+ → Coenzyme A + 2 Hydroxybutane 1 2 4 tricarboxylate C7H7O7  (cytosol)
   Genes: k141_26_23

13. Homoserine kinase
   ATP + L-Homoserine → ADP + O-Phospho-L-homoserine + H+  (cytosol)
   Genes: k141_26_29

14. 3-isopropylmalate dehydrogenase
   3-Carboxy-2-hydroxy-4-methylpentanoate + Nicotinamide adenine dinucleotide → (2S)-2-isopropyl-3-oxosuccinate + H+ + Nicotinamide adenine dinucleotide - reduced  (cytosol)
   Genes: k141_26_27

15. (2S)-2-isopropyl-3-oxosuccinate decarboxylation (spontaneous)
   (2S)-2-isopropyl-3-oxosuccinate + H+ → 4-Methyl-2-oxopentanoate + CO2  (cytosol)

16. L-Aspartate 2-oxoglutarate aminotransferase
   L-Arogenate + Oxaloacetate ⇌ L-Aspartate + Prephenate + H+  (cytosol)
   Genes: k141_36_30

17. Argininosuccinate synthase, reversible
   L-Aspartate + ATP + L-Citrulline → AMP + N(omega)-(L-Arginino)succinate + Diphosphate + H+  (cytosol)
   Genes: k141_18_112

18. L-Histidinol NAD oxidoreductase
   L-Histidinol + Nicotinamide adenine dinucleotide → H+ + L-Histidinal + Nicotinamide adenine dinucleotide - reduced  (cytosol)
   Genes: k141_36_29

19. L-Histidinal NAD oxidoreductase
   H2O + L-Histidinal + Nicotinamide adenine dinucleotide → 2 H+ + L-Histidine + Nicotinamide adenine dinucleotide - reduced  (cytosol)
   Genes: k141_36_29

20. Ornithine cyclodeaminase
   Ornithine → Ammonium + L-Proline  (cytosol)
   Genes: k141_18_103

21. Phosphoribosyl-ATP pyrophosphatase
   H2O + 1-(5-Phosphoribosyl)-ATP → Diphosphate + 1-(5-Phosphoribosyl)-AMP + H+  (cytosol)
   Genes: k141_36_35

22. 2 oxobutanoyl coa phosphotransacetylation
   2-Methylbutanoyl-CoA + Phosphate → 2 methylbutanoyl p + Coenzyme A  (cytosol)

23. 2 methylbutanoyl p acyl kinase
   2 methylbutanoyl p + ADP → 2 methyl butanoic acid + ATP  (cytosol)
   Genes: k141_15_61

24. Isovaleryl coa phosphotransacetylation
   Isovaleryl-CoA + Phosphate → Coenzyme A + Isovaleryl phosphate  (cytosol)

25. Isovaleryl p acyl kinase
   ADP + Isovaleryl phosphate → 3 methylbutanoic acid + ATP  (cytosol)
   Genes: k141_15_61

26. Isobutyryl phosphotransacetylase
   Isobutyryl-CoA + Phosphate → Coenzyme A + Isobutyryl phosphate  (cytosol)

27. Isobutyryl p acyl kinase
   ADP + Isobutyryl phosphate → 2 methylpropanoic acid + ATP  (cytosol)
   Genes: k141_15_61

28. 2 methylpropanoic acid transport H symport
   2 methylpropanoic acid [cytosol] + H+ [cytosol] ⇌ 2 methylpropanoic acid [extracellular space] + H+ [extracellular space]

29. Phospho-threonine phosphatase
   H2O + L-Threonine O-3-phosphate ⇌ Phosphate + L-Threonine  (cytosol)

30. Shikimate kinase
   ATP + Shikimate → ADP + Shikimate 5-phosphate + H+  (cytosol)
   Genes: k141_14_94

Genes: k141_26_33, k141_15_61, k141_26_31, k141_0_100, k141_70_228, k141_18_112, k141_16_7, k141_0_179, k141_0_180, k141_15_17, k141_44_10, k141_44_8, k141_26_23, k141_26_29, k141_26_27, k141_36_30, k141_36_29, k141_18_103, k141_36_35, k141_14_94